Model Exported from COBRA Toolbox (emilpaulitz/PCM): MetaCyc:L-glutamine biosynthesis I
Organism: Arabidopsis thaliana
6 reactions and 6 genes.

1. Gln synthetase (GlnS_h_EXP_1), EC 6.3.1.2
   Adenosine 5-triphosphate + Glutamate + Ammonia + 1.52218 prot_Q8GXW5 → Adenosine 5-diphosphate + Orthophosphate + Glutamine + H+, proton  (chloroplast)
   Genes: GLN1;5 [At1g48470]

2. Gln synthetase (GlnS_h_EXP_2), EC 6.3.1.2
   Adenosine 5-triphosphate + Glutamate + Ammonia + 1.53392 prot_Q8LCE1 → Adenosine 5-diphosphate + Orthophosphate + Glutamine + H+, proton  (chloroplast)
   Genes: GSR2 [At1g66200]

3. Gln synthetase (GlnS_h_EXP_3), EC 6.3.1.2
   Adenosine 5-triphosphate + Glutamate + Ammonia + 1.50998 prot_Q9LVI8 → Adenosine 5-diphosphate + Orthophosphate + Glutamine + H+, proton  (chloroplast)
   Genes: GLN1.3 [At3g17820]

4. Gln synthetase (GlnS_h_EXP_4), EC 6.3.1.2
   Adenosine 5-triphosphate + Glutamate + Ammonia + 1.52531 prot_Q9FMD9 → Adenosine 5-diphosphate + Orthophosphate + Glutamine + H+, proton  (chloroplast)
   Genes: GLN1;4 [At5g16570]

5. Gln synthetase (GlnS_h_EXP_5), EC 6.3.1.2
   Adenosine 5-triphosphate + Glutamate + Ammonia + 1.85489 prot_Q43127 → Adenosine 5-diphosphate + Orthophosphate + Glutamine + H+, proton  (chloroplast)
   Genes: GS2 [At5g35630]

6. Gln synthetase (GlnS_h_EXP_6), EC 6.3.1.2
   Adenosine 5-triphosphate + Glutamate + Ammonia + 1.53032 prot_Q56WN1 → Adenosine 5-diphosphate + Orthophosphate + Glutamine + H+, proton  (chloroplast)
   Genes: GSR 1 [At5g37600]

Genes: GLN1;5, GSR2, GLN1.3, GLN1;4, GS2, GSR 1